A KEGG organism pathway
Organism: Campylobacter jejuni subsp. jejuni 81-176 (Prokaryotes > Bacteria > Campylobacterota > Campylobacter)
Derived from the reference map by orthology, which does not show that the pathway is active here.

[Genes]
* rpsA (CJJ81176_0902): ribosomal protein S1 [K02945]
* rpsB (CJJ81176_1197): ribosomal protein S2 [K02967]
* rpsC (CJJ81176_1698): ribosomal protein S3 [K02982]
* rpsD (CJJ81176_1581): ribosomal protein S4 [K02986]
* rpsE (CJJ81176_1687): ribosomal protein S5 [K02988]
* rpsF (CJJ81176_1088): ribosomal protein S6 [K02990]
* rpsG (CJJ81176_0512): ribosomal protein S7 [K02992]
* rpsH (CJJ81176_1690): ribosomal protein S8 [K02994]
* rpsI (CJJ81176_1472): ribosomal protein S9 [K02996]
* rpsJ (CJJ81176_0002): ribosomal protein S10 [K02946]
* rpsK (CJJ81176_1580): ribosomal protein S11 [K02948]
* rpsL (CJJ81176_0511): ribosomal protein S12 [K02950]
* rpsM (CJJ81176_1579): ribosomal protein S13/S18 [K02952]
* rpsN (CJJ81176_1691): ribosomal protein S14 [K02954]
* rpsO (CJJ81176_0892): ribosomal protein S15 [K02956]
* rpsP (CJJ81176_0733): ribosomal protein S16 [K02959]
* rpsQ (CJJ81176_1695): ribosomal protein S17 [K02961]
* rpsR (CJJ81176_1090): ribosomal protein S18 [K02963]
* rpsS (CJJ81176_1700): ribosomal protein S19 [K02965]
* rpsT (CJJ81176_1598): ribosomal protein S20 [K02968]
* rpsU (CJJ81176_0393): ribosomal protein S21 [K02970]
* rplA (CJJ81176_0506): ribosomal protein L1 [K02863]
* rplB (CJJ81176_1701): ribosomal protein L2 [K02886]
* rplC (CJJ81176_0001): ribosomal protein L3 [K02906]
* rplD (CJJ81176_1703): ribosomal protein L4 [K02926]
* rplE (CJJ81176_1692): ribosomal protein L5 [K02931]
* rplF (CJJ81176_1689): ribosomal protein L6 [K02933]
* rplL (CJJ81176_0508): ribosomal protein L7/L12 [K02935]
* rplI (CJJ81176_0691): ribosomal protein L9 [K02939]
* rplJ (CJJ81176_0507): ribosomal protein L10 [K02864]
* rplK (CJJ81176_0505): ribosomal protein L11 [K02867]
* rplM (CJJ81176_1473): ribosomal protein L13 [K02871]
* rplN (CJJ81176_1694): ribosomal protein L14 [K02874]
* rplO (CJJ81176_1686): ribosomal protein L15 [K02876]
* rplP (CJJ81176_1697): ribosomal protein L16 [K02878]
* rplQ (CJJ81176_1583): ribosomal protein L17 [K02879]
* rplR (CJJ81176_1688): ribosomal protein L18 [K02881]
* rplS (CJJ81176_0737): ribosomal protein L19 [K02884]
* rplT (CJJ81176_0270): ribosomal protein L20 [K02887]
* rplU (CJJ81176_0129): ribosomal protein L21 [K02888]
* rplV (CJJ81176_1699): ribosomal protein L22 [K02890]
* rplW (CJJ81176_1702): ribosomal protein L23 [K02892]
* rplX (CJJ81176_1693): ribosomal protein L24 [K02895]
* rplY (CJJ81176_0333): ribosomal protein L25 [K02897]
* rpmA (CJJ81176_0130): ribosomal protein L27 [K02899]
* rpmB (CJJ81176_0475): ribosomal protein L28 [K02902]
* rpmC (CJJ81176_1696): ribosomal protein L29 [K02904]
* rpmE (CJJ81176_0191): ribosomal protein L31 [K02909]
* rpmF (CJJ81176_0352): ribosomal protein L32 [K02911]
* rpmG (CJJ81176_0500): ribosomal protein L33 [K02913]
* rpmH (CJJ81176_0984): ribosomal protein L34 [K02914]
* rpmI (CJJ81176_0269): ribosomal protein L35 [K02916]
* rpmJ (CJJ81176_1754): ribosomal protein L36 [K02919]
* rrsA (CJJ81176_1704): 16S ribosomal RNA [K01977]
* rrsC (CJJ81176_1724): 16S ribosomal RNA [K01977]
* rrsB (CJJ81176_1711): 16S ribosomal RNA [K01977]
* rrlC (CJJ81176_1727): 23S ribosomal RNA [K01980]
* rrlB (CJJ81176_1714): 23S ribosomal RNA [K01980]
* rrlA (CJJ81176_1707): 23S ribosomal RNA [K01980]
* rrfA (CJJ81176_1708): 5S ribosomal RNA [K01985]
* rrfB (CJJ81176_1715): 5S ribosomal RNA [K01985]
* rrfC (CJJ81176_1728): 5S ribosomal RNA [K01985]

The pathway described above: Ribosome - Campylobacter jejuni subsp. jejuni 81-176
KEGG pathway cjj03010
Class: Genetic Information Processing > Translation
